filtered-Reactions.tbl (DriesClose/Validation-PaRMMoSaHN): stellatic acid biosynthesis
Organism: an organism or community that the file does not name
3 reactions and 1 gene.

reaction | equation | compartment | EC | gene rule | PMID
rxn01213_c0: Dimethylallyl-diphosphate:isopentenyl-diphosphate | Isopentenyldiphosphate + DMAPP <=> PPi + H+ + Geranyldiphosphate | cytosol | 2.5.1.1 | EGBHEG_22065 | -
rxn01466_c0: Geranyl-diphosphate:isopentenyl-diphosphate geranyltrans-transferase | Isopentenyldiphosphate + Geranyldiphosphate => PPi + H+ + Farnesyldiphosphate | cytosol | 2.5.1.10 | EGBHEG_22065 | -
rxn01486_c0: trans,trans-Farnesyl-diphosphate:isopentenyl-diphosphate farnesyltranstransferase | Isopentenyldiphosphate + Farnesyldiphosphate => PPi + H+ + Geranylgeranyl diphosphate | cytosol | 2.5.1.29 | EGBHEG_22065 | -